One subsystem of AGORA2 Staphylococcus aureus subsp aureus CIG2018, a genome-scale metabolic model of Staphylococcus aureus subsp aureus CIG2018, version 2.01: 13 reactions and 16 genes.

- N-acetylneuraminate => N-acetyl-D-mannosamine + Pyruvate in the cytosol. N-Acetylneuraminate lyase (EC 4.1.3.3), encoded by DH52_RS15110. Rhea 23299; KEGG R01811; MetaNetX MNXR95296.
- N-acetyl-D-mannosamine + ATP => N-acetyl-D-mannosamine 6-phosphate(2-) + ADP + proton in the cytosol. N-Acetyl-D-Mannosamine Kinase (EC 2.7.1.60), encoded by DH52_RS15115. Rhea 25256; KEGG R02705; MetaNetX MNXR95805.
- N-acetyl-D-mannosamine 6-phosphate(2-) <=> N-acetyl-D-glucosamine 6-phosphate(2-) in the cytosol. N-acetylmannosamine 6-phosphate epimerase (EC 5.1.3.9), encoded by DH52_RS15125. MetaNetX MNXR81674.
- N-acetyl-D-glucosamine 6-phosphate(2-) + Water => Acetate + D-Glucosamine 6-phosphate in the cytosol. N-Acetylglucosamine-6-Phosphate Deacetylase (EC 3.5.1.25), encoded by DH52_RS09105. Rhea 22939; KEGG R02059; MetaNetX MNXR95528.
- D-Glucosamine 6-phosphate + Water => D-Fructose 6-phosphate + Ammonium in the cytosol. Glucosamine-6-Phosphate Deaminase (EC 3.5.99.6), encoded by DH52_RS08375. Rhea 12175; KEGG R00765; MetaNetX MNXR99905.
- D-Fructose 6-phosphate + L-glutamine => D-Glucosamine 6-phosphate + L-glutamate in the cytosol. Glutamine-Fructose-6-Phosphate Transaminase (EC 2.6.1.16), encoded by 931450.3.2649.peg. MetaNetX MNXR100107.
- Water + UDP-N-acetyl-alpha-D-glucosamine(2-) <=> N-acetyl-D-mannosamine + proton + UDP in the cytosol. UDP-N-acetyl-D-glucosamine 2-epimerase (Hydrolysis) (EC 3.2.1.183, 5.1.3.14, 5.1.3.7), encoded by DH52_RS17440 or DH52_RS07280 or DH52_RS07235. KEGG R00414; MetaNetX MNXR105025.
- N-Acetyl-D-glucosamine 1-phosphate + proton + UTP => Diphosphate + UDP-N-acetyl-alpha-D-glucosamine(2-) in the cytosol. UDP-N-Acetylglucosamine Diphosphorylase (EC 2.7.7.23), encoded by 931450.3.822_5_4.peg. MetaNetX MNXR105033.
- UDP-N-acetyl-alpha-D-glucosamine(2-) <=> UDP-N-acetyl-D-mannosamine in the cytosol. UDP-N-acetylglucosamine 2-epimerase (EC 5.1.3.14), encoded by DH52_RS07280 or DH52_RS17440 or DH52_RS07235. MetaNetX MNXR55976.
- UDP-N-acetyl-D-mannosamine + Undecaprenyl diphospho N-acetyl-glucosamine <=> N-Acetyl-beta-D-mannosaminyl-1,4-N-acetyl-D- glucosaminyldiphosphoundecaprenol + proton + UDP in the cytosol. beta-1,4-N-acetylmannosaminyltransferase (EC 2.4.1.187), encoded by DH52_RS08765. MetaNetX MNXR71097.
- Water + 2 Nicotinamide adenine dinucleotide + UDP-N-acetyl-D-mannosamine => 3 proton + 2 Nicotinamide adenine dinucleotide - reduced + UDP-N-acetyl-D-mannosaminouronate in the cytosol. UDP-N-acetyl-D-mannosamine oxidoreductase (EC 1.1.1.336), encoded by DH52_RS07275. MetaNetX MNXR55975.
- UDP-N-acetyl-alpha-D-glucosamine(2-) <=> UDP-N-acetyl-D-galactosamine(2-) in the cytosol. UDP-N-Acetylglucosamine 4-Epimerase (EC 5.1.3.7), encoded by DH52_RS07270 or DH52_RS07080. MetaNetX MNXR55978.
- Phosphoenolpyruvate + UDP-N-acetyl-alpha-D-glucosamine(2-) <=> hydrogenphosphate + UDP-N-acetyl-3-O-(1-carboxyvinyl)-D-glucosamine in the cytosol. UDP-N-acetylglucosamine 1-carboxyvinyltransferase (EC 2.5.1.7), encoded by DH52_RS17505 or DH52_RS17380. MetaNetX MNXR55980.

Subsystem: Aminosugar metabolism